One subsystem of ecModel (SysBioChalmers/EnzymeConstrained_humanModels), a genome-scale metabolic model of Homo sapiens: 308 reactions and 12 genes (part 1 of 2).

reaction | equation | compartment | EC | gene rule | PMID
(arm) | docosanoyl-CoA + FAD -> pmet_HMR_3107 | mitochondria | - | ACADVL or ACADM or ACAD9 | -
(No1) | 6.825e-06 prot_P49748 [extracellular] + pmet_HMR_3107 [mitochondria] -> (2E)-docosenoyl-CoA [mitochondria] + FADH2 [mitochondria] | several | - | ACADVL | -
(No1) | (2E)-docosenoyl-CoA [mitochondria] + H2O [mitochondria] + 4.9017e-08 prot_P30084 [extracellular] + 4.9017e-08 prot_P40939 [extracellular] + 4.9017e-08 prot_Q08426 [extracellular] -> 3-hydroxydocosanoyl-CoA [mitochondria] | several | - | HADHA and EHHADH and ECHS1 | -
(No1) | 3-hydroxydocosanoyl-CoA [mitochondria] + NAD+ [mitochondria] + 1.5288e-07 prot_P40939 [extracellular] + 1.5288e-07 prot_Q16836 [extracellular] + 1.5288e-07 prot_Q99714 [extracellular] -> 3-oxodocosanoyl-CoA [mitochondria] + H+ [mitochondria] + NADH [mitochondria] | several | - | HSD17B10 and HADHA and HADH | -
(No1) | 3-oxodocosanoyl-CoA [mitochondria] + CoA [mitochondria] + 1.8769e-05 prot_P40939 [extracellular] + 1.8769e-05 prot_P42765 [extracellular] + 1.8769e-05 prot_P55084 [extracellular] -> acetyl-CoA [mitochondria] + eicosanoyl-CoA [mitochondria] | several | - | HADHA and HADHB and ACAA2 | -
(arm) | eicosanoyl-CoA + FAD -> pmet_HMR_3111 | mitochondria | - | ACADVL or ACADM or ACAD9 | -
(No1) | 6.825e-06 prot_P49748 [extracellular] + pmet_HMR_3111 [mitochondria] -> (2E)-eicosenoyl-CoA [mitochondria] + FADH2 [mitochondria] | several | - | ACADVL | -
(No1) | (2E)-eicosenoyl-CoA [mitochondria] + H2O [mitochondria] + 4.9017e-08 prot_P30084 [extracellular] + 4.9017e-08 prot_P40939 [extracellular] + 4.9017e-08 prot_Q08426 [extracellular] -> 3-hydroxyeicosanoyl-CoA [mitochondria] | several | - | HADHA and EHHADH and ECHS1 | -
(No1) | 3-hydroxyeicosanoyl-CoA [mitochondria] + NAD+ [mitochondria] + 1.5288e-07 prot_P40939 [extracellular] + 1.5288e-07 prot_Q16836 [extracellular] + 1.5288e-07 prot_Q99714 [extracellular] -> 3-oxoeicosanoyl-CoA [mitochondria] + H+ [mitochondria] + NADH [mitochondria] | several | - | HSD17B10 and HADHA and HADH | -
(No1) | 3-oxoeicosanoyl-CoA [mitochondria] + CoA [mitochondria] + 1.8769e-05 prot_P40939 [extracellular] + 1.8769e-05 prot_P42765 [extracellular] + 1.8769e-05 prot_P55084 [extracellular] -> acetyl-CoA [mitochondria] + stearoyl-CoA [mitochondria] | several | - | HADHA and HADHB and ACAA2 | -
(arm) | FAD + stearoyl-CoA -> pmet_HMR_3115 | mitochondria | - | ACADVL or ACADM or ACAD9 | -
(No1) | 6.825e-06 prot_P49748 [extracellular] + pmet_HMR_3115 [mitochondria] -> (2E)-octadecenoyl-CoA [mitochondria] + FADH2 [mitochondria] | several | - | ACADVL | -
(No1) | (2E)-octadecenoyl-CoA [mitochondria] + H2O [mitochondria] + 4.9017e-08 prot_P30084 [extracellular] + 4.9017e-08 prot_P40939 [extracellular] + 4.9017e-08 prot_Q08426 [extracellular] -> 3-hydroxyoctadecanoyl-CoA [mitochondria] | several | - | HADHA and EHHADH and ECHS1 | -
(No1) | 3-hydroxyoctadecanoyl-CoA [mitochondria] + NAD+ [mitochondria] + 1.5288e-07 prot_P40939 [extracellular] + 1.5288e-07 prot_Q16836 [extracellular] + 1.5288e-07 prot_Q99714 [extracellular] -> 3-oxooctadecanoyl-CoA [mitochondria] + H+ [mitochondria] + NADH [mitochondria] | several | - | HSD17B10 and HADHA and HADH | -
(No1) | 3-oxooctadecanoyl-CoA [mitochondria] + CoA [mitochondria] + 1.8769e-05 prot_P40939 [extracellular] + 1.8769e-05 prot_P42765 [extracellular] + 1.8769e-05 prot_P55084 [extracellular] -> acetyl-CoA [mitochondria] + palmitoyl-CoA [mitochondria] | several | - | HADHA and HADHB and ACAA2 | -
(arm) | FAD + palmitoyl-CoA -> pmet_HMR_3121 | mitochondria | - | ACADVL or ACADM or ACAD9 | -
(No1) | 0.00012801 prot_P49748 [extracellular] + pmet_HMR_3121 [mitochondria] -> (2E)-hexadecenoyl-CoA [mitochondria] + FADH2 [mitochondria] | several | - | ACADVL | -
(No1) | (2E)-hexadecenoyl-CoA [mitochondria] + H2O [mitochondria] + 4.9017e-08 prot_P30084 [extracellular] + 4.9017e-08 prot_P40939 [extracellular] + 4.9017e-08 prot_Q08426 [extracellular] -> (S)-3-hydroxyhexadecanoyl-CoA [mitochondria] | several | - | HADHA and EHHADH and ECHS1 | -
(No1) | (S)-3-hydroxyhexadecanoyl-CoA [mitochondria] + NAD+ [mitochondria] + 1.5288e-07 prot_P40939 [extracellular] + 1.5288e-07 prot_Q16836 [extracellular] + 1.5288e-07 prot_Q99714 [extracellular] -> 3-oxopalmitoyl-CoA [mitochondria] + H+ [mitochondria] + NADH [mitochondria] | several | - | HSD17B10 and HADHA and HADH | -
(No1) | 3-oxopalmitoyl-CoA [mitochondria] + CoA [mitochondria] + 1.8769e-05 prot_P40939 [extracellular] + 1.8769e-05 prot_P42765 [extracellular] + 1.8769e-05 prot_P55084 [extracellular] -> acetyl-CoA [mitochondria] + myristoyl-CoA [mitochondria] | several | - | HADHA and HADHB and ACAA2 | -
(arm) | FAD + myristoyl-CoA -> pmet_HMR_3128 | mitochondria | - | ACADVL or ACADM or ACAD9 | -
(No1) | 6.825e-06 prot_P49748 [extracellular] + pmet_HMR_3128 [mitochondria] -> (2E)-tetradecenoyl-CoA [mitochondria] + FADH2 [mitochondria] | several | - | ACADVL | -
(No2) | 1.4468e-05 prot_P11310 [extracellular] + pmet_HMR_3128 [mitochondria] -> (2E)-tetradecenoyl-CoA [mitochondria] + FADH2 [mitochondria] | several | - | ACADM | -
(No3) | 2.8637e-08 prot_Q9H845 [extracellular] + pmet_HMR_3128 [mitochondria] -> (2E)-tetradecenoyl-CoA [mitochondria] + FADH2 [mitochondria] | several | - | ACAD9 | -
(No2) | 1.4468e-05 prot_P11310 [extracellular] + pmet_HMR_3121 [mitochondria] -> (2E)-hexadecenoyl-CoA [mitochondria] + FADH2 [mitochondria] | several | - | ACADM | -
(No3) | 2.8637e-08 prot_Q9H845 [extracellular] + pmet_HMR_3121 [mitochondria] -> (2E)-hexadecenoyl-CoA [mitochondria] + FADH2 [mitochondria] | several | - | ACAD9 | -
(No2) | 1.4468e-05 prot_P11310 [extracellular] + pmet_HMR_3115 [mitochondria] -> (2E)-octadecenoyl-CoA [mitochondria] + FADH2 [mitochondria] | several | - | ACADM | -
(No3) | 2.8637e-08 prot_Q9H845 [extracellular] + pmet_HMR_3115 [mitochondria] -> (2E)-octadecenoyl-CoA [mitochondria] + FADH2 [mitochondria] | several | - | ACAD9 | -
(No2) | 1.4468e-05 prot_P11310 [extracellular] + pmet_HMR_3111 [mitochondria] -> (2E)-eicosenoyl-CoA [mitochondria] + FADH2 [mitochondria] | several | - | ACADM | -
(No3) | 2.8637e-08 prot_Q9H845 [extracellular] + pmet_HMR_3111 [mitochondria] -> (2E)-eicosenoyl-CoA [mitochondria] + FADH2 [mitochondria] | several | - | ACAD9 | -
(No2) | 1.4468e-05 prot_P11310 [extracellular] + pmet_HMR_3107 [mitochondria] -> (2E)-docosenoyl-CoA [mitochondria] + FADH2 [mitochondria] | several | - | ACADM | -
(No3) | 2.8637e-08 prot_Q9H845 [extracellular] + pmet_HMR_3107 [mitochondria] -> (2E)-docosenoyl-CoA [mitochondria] + FADH2 [mitochondria] | several | - | ACAD9 | -
(No1) | (S)-3-hydroxytetradecanoyl-CoA [mitochondria] + NAD+ [mitochondria] + 1.5288e-07 prot_P40939 [extracellular] + 1.5288e-07 prot_Q16836 [extracellular] + 1.5288e-07 prot_Q99714 [extracellular] -> 3-oxotetradecanoyl-CoA [mitochondria] + H+ [mitochondria] + NADH [mitochondria] | several | - | HSD17B10 and HADHA and HADH | -
(No1) | 3-oxotetradecanoyl-CoA [mitochondria] + CoA [mitochondria] + 1.8769e-05 prot_P40939 [extracellular] + 1.8769e-05 prot_P42765 [extracellular] + 1.8769e-05 prot_P55084 [extracellular] -> acetyl-CoA [mitochondria] + lauroyl-CoA [mitochondria] | several | - | HADHA and HADHB and ACAA2 | -
(arm) | FAD + lauroyl-CoA -> pmet_HMR_3135 | mitochondria | - | ACADVL or ACADM or ACAD9 | -
(No1) | 6.825e-06 prot_P49748 [extracellular] + pmet_HMR_3135 [mitochondria] -> (2E)-dodecenoyl-CoA [mitochondria] + FADH2 [mitochondria] | several | - | ACADVL | -
(No2) | 1.4468e-05 prot_P11310 [extracellular] + pmet_HMR_3135 [mitochondria] -> (2E)-dodecenoyl-CoA [mitochondria] + FADH2 [mitochondria] | several | - | ACADM | -
(No3) | 2.8637e-08 prot_Q9H845 [extracellular] + pmet_HMR_3135 [mitochondria] -> (2E)-dodecenoyl-CoA [mitochondria] + FADH2 [mitochondria] | several | - | ACAD9 | -
(No1) | (S)-3-hydroxydodecanoyl-CoA [mitochondria] + NAD+ [mitochondria] + 1.5288e-07 prot_P40939 [extracellular] + 1.5288e-07 prot_Q16836 [extracellular] + 1.5288e-07 prot_Q99714 [extracellular] -> 3-oxododecanoyl-CoA [mitochondria] + H+ [mitochondria] + NADH [mitochondria] | several | - | HSD17B10 and HADHA and HADH | -
(No1) | 3-oxododecanoyl-CoA [mitochondria] + CoA [mitochondria] + 1.8769e-05 prot_P40939 [extracellular] + 1.8769e-05 prot_P42765 [extracellular] + 1.8769e-05 prot_P55084 [extracellular] -> acetyl-CoA [mitochondria] + decanoyl-CoA [mitochondria] | several | - | HADHA and HADHB and ACAA2 | -
(arm) | decanoyl-CoA + FAD -> pmet_HMR_3142 | mitochondria | - | ACADM or ACAD9 | -
(No1) | 2.3742e-05 prot_P11310 [extracellular] + pmet_HMR_3142 [mitochondria] -> (2E)-decenoyl-CoA [mitochondria] + FADH2 [mitochondria] | several | - | ACADM | -
(No2) | 2.8637e-08 prot_Q9H845 [extracellular] + pmet_HMR_3142 [mitochondria] -> (2E)-decenoyl-CoA [mitochondria] + FADH2 [mitochondria] | several | - | ACAD9 | -
(No1) | (S)-hydroxydecanoyl-CoA [mitochondria] + NAD+ [mitochondria] + 1.5288e-07 prot_P40939 [extracellular] + 1.5288e-07 prot_Q16836 [extracellular] + 1.5288e-07 prot_Q99714 [extracellular] -> 3-oxodecanoyl-CoA [mitochondria] + H+ [mitochondria] + NADH [mitochondria] | several | - | HSD17B10 and HADHA and HADH | -
(No1) | 3-oxodecanoyl-CoA [mitochondria] + CoA [mitochondria] + 1.8769e-05 prot_P40939 [extracellular] + 1.8769e-05 prot_P42765 [extracellular] + 1.8769e-05 prot_P55084 [extracellular] -> acetyl-CoA [mitochondria] + octanoyl-CoA [mitochondria] | several | - | HADHA and HADHB and ACAA2 | -
(arm) | FAD + octanoyl-CoA -> pmet_HMR_3149 | mitochondria | - | ACADM or ACAD9 | -
(No1) | 1.4468e-05 prot_P11310 [extracellular] + pmet_HMR_3149 [mitochondria] -> (2E)-octenoyl-CoA [mitochondria] + FADH2 [mitochondria] | several | - | ACADM | -
(No1) | (2E)-octenoyl-CoA [mitochondria] + H2O [mitochondria] + 4.9017e-08 prot_P30084 [extracellular] + 4.9017e-08 prot_P40939 [extracellular] + 4.9017e-08 prot_Q08426 [extracellular] -> (S)-hydroxyoctanoyl-CoA [mitochondria] | several | - | HADHA and EHHADH and ECHS1 | -
(No1) | (S)-hydroxyoctanoyl-CoA [mitochondria] + NAD+ [mitochondria] + 1.5288e-07 prot_P40939 [extracellular] + 1.5288e-07 prot_Q16836 [extracellular] + 1.5288e-07 prot_Q99714 [extracellular] -> 3-oxooctanoyl-CoA [mitochondria] + H+ [mitochondria] + NADH [mitochondria] | several | - | HSD17B10 and HADHA and HADH | -
(No1) | 3-oxooctanoyl-CoA [mitochondria] + CoA [mitochondria] + 1.8769e-05 prot_P40939 [extracellular] + 1.8769e-05 prot_P42765 [extracellular] + 1.8769e-05 prot_P55084 [extracellular] -> acetyl-CoA [mitochondria] + hexanoyl-CoA [mitochondria] | several | - | HADHA and HADHB and ACAA2 | -
(No1) | FAD [mitochondria] + hexanoyl-CoA [mitochondria] + 1.6534e-05 prot_P45954 [extracellular] -> (2E)-hexenoyl-CoA [mitochondria] + FADH2 [mitochondria] | several | - | ACADSB | -
(No1) | (2E)-hexenoyl-CoA [mitochondria] + H2O [mitochondria] + 4.9017e-08 prot_P30084 [extracellular] + 4.9017e-08 prot_P40939 [extracellular] + 4.9017e-08 prot_Q08426 [extracellular] -> (S)-hydroxyhexanoyl-CoA [mitochondria] | several | - | HADHA and EHHADH and ECHS1 | -
(No1) | (S)-hydroxyhexanoyl-CoA [mitochondria] + NAD+ [mitochondria] + 1.5288e-07 prot_P40939 [extracellular] + 1.5288e-07 prot_Q16836 [extracellular] + 1.5288e-07 prot_Q99714 [extracellular] -> 3-oxohexanoyl-CoA [mitochondria] + H+ [mitochondria] + NADH [mitochondria] | several | - | HSD17B10 and HADHA and HADH | -
(No1) | 3-oxohexanoyl-CoA [mitochondria] + CoA [mitochondria] + 1.8769e-05 prot_P40939 [extracellular] + 1.8769e-05 prot_P42765 [extracellular] + 1.8769e-05 prot_P55084 [extracellular] -> acetyl-CoA [mitochondria] + butyryl-CoA [mitochondria] | several | - | HADHA and HADHB and ACAA2 | -
(No2) | 2.8637e-08 prot_Q9H845 [extracellular] + pmet_HMR_3149 [mitochondria] -> (2E)-octenoyl-CoA [mitochondria] + FADH2 [mitochondria] | several | - | ACAD9 | -
(arm) | (9E)-tetradecenoyl-CoA + 6 CoA + 5 FAD + 6 H2O + 6 NAD+ -> pmet_HMR_3398 | mitochondria | - | ACAA1 or HSD17B10 or ACADVL or HADHA or ACADM or ECHS1 or HADHB or HADH or ACAA2 or ACAD9 | -
(No1) | 1.8769e-05 prot_P09110 [extracellular] + pmet_HMR_3398 [mitochondria] -> 7 acetyl-CoA [mitochondria] + 5 FADH2 [mitochondria] + 6 H+ [mitochondria] + 6 NADH [mitochondria] | several | - | ACAA1 | -
(No2) | 9.1726e-07 prot_Q99714 [extracellular] + pmet_HMR_3398 [mitochondria] -> 7 acetyl-CoA [mitochondria] + 5 FADH2 [mitochondria] + 6 H+ [mitochondria] + 6 NADH [mitochondria] | several | - | HSD17B10 | -
(No3) | 6.825e-06 prot_P49748 [extracellular] + pmet_HMR_3398 [mitochondria] -> 7 acetyl-CoA [mitochondria] + 5 FADH2 [mitochondria] + 6 H+ [mitochondria] + 6 NADH [mitochondria] | several | - | ACADVL | -
(No4) | 2.3837e-06 prot_P40939 [extracellular] + pmet_HMR_3398 [mitochondria] -> 7 acetyl-CoA [mitochondria] + 5 FADH2 [mitochondria] + 6 H+ [mitochondria] + 6 NADH [mitochondria] | several | - | HADHA | -
(No5) | 1.4468e-05 prot_P11310 [extracellular] + pmet_HMR_3398 [mitochondria] -> 7 acetyl-CoA [mitochondria] + 5 FADH2 [mitochondria] + 6 H+ [mitochondria] + 6 NADH [mitochondria] | several | - | ACADM | -
(No6) | 4.9017e-08 prot_P30084 [extracellular] + pmet_HMR_3398 [mitochondria] -> 7 acetyl-CoA [mitochondria] + 5 FADH2 [mitochondria] + 6 H+ [mitochondria] + 6 NADH [mitochondria] | several | - | ECHS1 | -
(No7) | 1.8769e-05 prot_P55084 [extracellular] + pmet_HMR_3398 [mitochondria] -> 7 acetyl-CoA [mitochondria] + 5 FADH2 [mitochondria] + 6 H+ [mitochondria] + 6 NADH [mitochondria] | several | - | HADHB | -
(No8) | 9.1726e-07 prot_Q16836 [extracellular] + pmet_HMR_3398 [mitochondria] -> 7 acetyl-CoA [mitochondria] + 5 FADH2 [mitochondria] + 6 H+ [mitochondria] + 6 NADH [mitochondria] | several | - | HADH | -
(No9) | 1.8769e-05 prot_P42765 [extracellular] + pmet_HMR_3398 [mitochondria] -> 7 acetyl-CoA [mitochondria] + 5 FADH2 [mitochondria] + 6 H+ [mitochondria] + 6 NADH [mitochondria] | several | - | ACAA2 | -
(No10) | 2.8637e-08 prot_Q9H845 [extracellular] + pmet_HMR_3398 [mitochondria] -> 7 acetyl-CoA [mitochondria] + 5 FADH2 [mitochondria] + 6 H+ [mitochondria] + 6 NADH [mitochondria] | several | - | ACAD9 | -
(arm) | (13Z)-octadecenoyl-CoA + 8 CoA + 7 FAD + 8 H2O + 8 NAD+ -> pmet_HMR_3406 | mitochondria | - | ACAA1 or HSD17B10 or ACADVL or HADHA or ACADM or ECHS1 or HADHB or HADH or ACAA2 or ACAD9 | -
(No1) | 1.8769e-05 prot_P09110 [extracellular] + pmet_HMR_3406 [mitochondria] -> 9 acetyl-CoA [mitochondria] + 7 FADH2 [mitochondria] + 8 H+ [mitochondria] + 8 NADH [mitochondria] | several | - | ACAA1 | -
(No2) | 1.223e-06 prot_Q99714 [extracellular] + pmet_HMR_3406 [mitochondria] -> 9 acetyl-CoA [mitochondria] + 7 FADH2 [mitochondria] + 8 H+ [mitochondria] + 8 NADH [mitochondria] | several | - | HSD17B10 | -
(No3) | 6.825e-06 prot_P49748 [extracellular] + pmet_HMR_3406 [mitochondria] -> 9 acetyl-CoA [mitochondria] + 7 FADH2 [mitochondria] + 8 H+ [mitochondria] + 8 NADH [mitochondria] | several | - | ACADVL | -
(No4) | 2.3837e-06 prot_P40939 [extracellular] + pmet_HMR_3406 [mitochondria] -> 9 acetyl-CoA [mitochondria] + 7 FADH2 [mitochondria] + 8 H+ [mitochondria] + 8 NADH [mitochondria] | several | - | HADHA | -
(No5) | 1.4468e-05 prot_P11310 [extracellular] + pmet_HMR_3406 [mitochondria] -> 9 acetyl-CoA [mitochondria] + 7 FADH2 [mitochondria] + 8 H+ [mitochondria] + 8 NADH [mitochondria] | several | - | ACADM | -
(No6) | 4.9017e-08 prot_P30084 [extracellular] + pmet_HMR_3406 [mitochondria] -> 9 acetyl-CoA [mitochondria] + 7 FADH2 [mitochondria] + 8 H+ [mitochondria] + 8 NADH [mitochondria] | several | - | ECHS1 | -
(No7) | 1.8769e-05 prot_P55084 [extracellular] + pmet_HMR_3406 [mitochondria] -> 9 acetyl-CoA [mitochondria] + 7 FADH2 [mitochondria] + 8 H+ [mitochondria] + 8 NADH [mitochondria] | several | - | HADHB | -
(No8) | 1.223e-06 prot_Q16836 [extracellular] + pmet_HMR_3406 [mitochondria] -> 9 acetyl-CoA [mitochondria] + 7 FADH2 [mitochondria] + 8 H+ [mitochondria] + 8 NADH [mitochondria] | several | - | HADH | -
(No9) | 1.8769e-05 prot_P42765 [extracellular] + pmet_HMR_3406 [mitochondria] -> 9 acetyl-CoA [mitochondria] + 7 FADH2 [mitochondria] + 8 H+ [mitochondria] + 8 NADH [mitochondria] | several | - | ACAA2 | -
(No10) | 2.8637e-08 prot_Q9H845 [extracellular] + pmet_HMR_3406 [mitochondria] -> 9 acetyl-CoA [mitochondria] + 7 FADH2 [mitochondria] + 8 H+ [mitochondria] + 8 NADH [mitochondria] | several | - | ACAD9 | -
(arm) | (9E)-octadecenoyl-CoA + 8 CoA + 7 FAD + 8 H2O + 8 NAD+ -> pmet_HMR_3407 | mitochondria | - | ACAA1 or HSD17B10 or ACADVL or HADHA or ACADM or ECHS1 or HADHB or HADH or ACAA2 or ACAD9 | -
(No1) | 1.8769e-05 prot_P09110 [extracellular] + pmet_HMR_3407 [mitochondria] -> 9 acetyl-CoA [mitochondria] + 7 FADH2 [mitochondria] + 8 H+ [mitochondria] + 8 NADH [mitochondria] | several | - | ACAA1 | -
(No2) | 1.223e-06 prot_Q99714 [extracellular] + pmet_HMR_3407 [mitochondria] -> 9 acetyl-CoA [mitochondria] + 7 FADH2 [mitochondria] + 8 H+ [mitochondria] + 8 NADH [mitochondria] | several | - | HSD17B10 | -
(No3) | 6.825e-06 prot_P49748 [extracellular] + pmet_HMR_3407 [mitochondria] -> 9 acetyl-CoA [mitochondria] + 7 FADH2 [mitochondria] + 8 H+ [mitochondria] + 8 NADH [mitochondria] | several | - | ACADVL | -
(No4) | 2.3837e-06 prot_P40939 [extracellular] + pmet_HMR_3407 [mitochondria] -> 9 acetyl-CoA [mitochondria] + 7 FADH2 [mitochondria] + 8 H+ [mitochondria] + 8 NADH [mitochondria] | several | - | HADHA | -
(No5) | 1.4468e-05 prot_P11310 [extracellular] + pmet_HMR_3407 [mitochondria] -> 9 acetyl-CoA [mitochondria] + 7 FADH2 [mitochondria] + 8 H+ [mitochondria] + 8 NADH [mitochondria] | several | - | ACADM | -
(No6) | 4.9017e-08 prot_P30084 [extracellular] + pmet_HMR_3407 [mitochondria] -> 9 acetyl-CoA [mitochondria] + 7 FADH2 [mitochondria] + 8 H+ [mitochondria] + 8 NADH [mitochondria] | several | - | ECHS1 | -
(No7) | 1.8769e-05 prot_P55084 [extracellular] + pmet_HMR_3407 [mitochondria] -> 9 acetyl-CoA [mitochondria] + 7 FADH2 [mitochondria] + 8 H+ [mitochondria] + 8 NADH [mitochondria] | several | - | HADHB | -
(No8) | 1.223e-06 prot_Q16836 [extracellular] + pmet_HMR_3407 [mitochondria] -> 9 acetyl-CoA [mitochondria] + 7 FADH2 [mitochondria] + 8 H+ [mitochondria] + 8 NADH [mitochondria] | several | - | HADH | -
(No9) | 1.8769e-05 prot_P42765 [extracellular] + pmet_HMR_3407 [mitochondria] -> 9 acetyl-CoA [mitochondria] + 7 FADH2 [mitochondria] + 8 H+ [mitochondria] + 8 NADH [mitochondria] | several | - | ACAA2 | -
(No10) | 2.8637e-08 prot_Q9H845 [extracellular] + pmet_HMR_3407 [mitochondria] -> 9 acetyl-CoA [mitochondria] + 7 FADH2 [mitochondria] + 8 H+ [mitochondria] + 8 NADH [mitochondria] | several | - | ACAD9 | -
(arm) | (7Z)-octadecenoyl-CoA + 8 CoA + 7 FAD + 8 H2O + 8 NAD+ -> pmet_HMR_3408 | mitochondria | - | ACAA1 or HSD17B10 or ACADVL or HADHA or ACADM or ECHS1 or HADHB or HADH or ACAA2 or ACAD9 | -
(No1) | 1.8769e-05 prot_P09110 [extracellular] + pmet_HMR_3408 [mitochondria] -> 9 acetyl-CoA [mitochondria] + 7 FADH2 [mitochondria] + 8 H+ [mitochondria] + 8 NADH [mitochondria] | several | - | ACAA1 | -
(No2) | 1.223e-06 prot_Q99714 [extracellular] + pmet_HMR_3408 [mitochondria] -> 9 acetyl-CoA [mitochondria] + 7 FADH2 [mitochondria] + 8 H+ [mitochondria] + 8 NADH [mitochondria] | several | - | HSD17B10 | -
(No3) | 6.825e-06 prot_P49748 [extracellular] + pmet_HMR_3408 [mitochondria] -> 9 acetyl-CoA [mitochondria] + 7 FADH2 [mitochondria] + 8 H+ [mitochondria] + 8 NADH [mitochondria] | several | - | ACADVL | -
(No4) | 2.3837e-06 prot_P40939 [extracellular] + pmet_HMR_3408 [mitochondria] -> 9 acetyl-CoA [mitochondria] + 7 FADH2 [mitochondria] + 8 H+ [mitochondria] + 8 NADH [mitochondria] | several | - | HADHA | -
(No5) | 1.4468e-05 prot_P11310 [extracellular] + pmet_HMR_3408 [mitochondria] -> 9 acetyl-CoA [mitochondria] + 7 FADH2 [mitochondria] + 8 H+ [mitochondria] + 8 NADH [mitochondria] | several | - | ACADM | -
(No6) | 4.9017e-08 prot_P30084 [extracellular] + pmet_HMR_3408 [mitochondria] -> 9 acetyl-CoA [mitochondria] + 7 FADH2 [mitochondria] + 8 H+ [mitochondria] + 8 NADH [mitochondria] | several | - | ECHS1 | -
(No7) | 1.8769e-05 prot_P55084 [extracellular] + pmet_HMR_3408 [mitochondria] -> 9 acetyl-CoA [mitochondria] + 7 FADH2 [mitochondria] + 8 H+ [mitochondria] + 8 NADH [mitochondria] | several | - | HADHB | -
(No8) | 1.223e-06 prot_Q16836 [extracellular] + pmet_HMR_3408 [mitochondria] -> 9 acetyl-CoA [mitochondria] + 7 FADH2 [mitochondria] + 8 H+ [mitochondria] + 8 NADH [mitochondria] | several | - | HADH | -
(No9) | 1.8769e-05 prot_P42765 [extracellular] + pmet_HMR_3408 [mitochondria] -> 9 acetyl-CoA [mitochondria] + 7 FADH2 [mitochondria] + 8 H+ [mitochondria] + 8 NADH [mitochondria] | several | - | ACAA2 | -
(No10) | 2.8637e-08 prot_Q9H845 [extracellular] + pmet_HMR_3408 [mitochondria] -> 9 acetyl-CoA [mitochondria] + 7 FADH2 [mitochondria] + 8 H+ [mitochondria] + 8 NADH [mitochondria] | several | - | ACAD9 | -
(arm) | (6Z,9Z)-octadecadienoyl-CoA + 8 CoA + 6 FAD + 8 H2O + 8 NAD+ -> pmet_HMR_3409 | mitochondria | - | ACAA1 or HSD17B10 or ACADVL or HADHA or ACADM or ECHS1 or HADHB or HADH or ACAA2 or ACAD9 | -
(No1) | 1.8769e-05 prot_P09110 [extracellular] + pmet_HMR_3409 [mitochondria] -> 9 acetyl-CoA [mitochondria] + 6 FADH2 [mitochondria] + 8 H+ [mitochondria] + 8 NADH [mitochondria] | several | - | ACAA1 | -
(No2) | 1.223e-06 prot_Q99714 [extracellular] + pmet_HMR_3409 [mitochondria] -> 9 acetyl-CoA [mitochondria] + 6 FADH2 [mitochondria] + 8 H+ [mitochondria] + 8 NADH [mitochondria] | several | - | HSD17B10 | -
(No3) | 6.825e-06 prot_P49748 [extracellular] + pmet_HMR_3409 [mitochondria] -> 9 acetyl-CoA [mitochondria] + 6 FADH2 [mitochondria] + 8 H+ [mitochondria] + 8 NADH [mitochondria] | several | - | ACADVL | -
(No4) | 2.3837e-06 prot_P40939 [extracellular] + pmet_HMR_3409 [mitochondria] -> 9 acetyl-CoA [mitochondria] + 6 FADH2 [mitochondria] + 8 H+ [mitochondria] + 8 NADH [mitochondria] | several | - | HADHA | -
(No5) | 1.4468e-05 prot_P11310 [extracellular] + pmet_HMR_3409 [mitochondria] -> 9 acetyl-CoA [mitochondria] + 6 FADH2 [mitochondria] + 8 H+ [mitochondria] + 8 NADH [mitochondria] | several | - | ACADM | -
(No6) | 4.9017e-08 prot_P30084 [extracellular] + pmet_HMR_3409 [mitochondria] -> 9 acetyl-CoA [mitochondria] + 6 FADH2 [mitochondria] + 8 H+ [mitochondria] + 8 NADH [mitochondria] | several | - | ECHS1 | -
(No7) | 1.8769e-05 prot_P55084 [extracellular] + pmet_HMR_3409 [mitochondria] -> 9 acetyl-CoA [mitochondria] + 6 FADH2 [mitochondria] + 8 H+ [mitochondria] + 8 NADH [mitochondria] | several | - | HADHB | -
(No8) | 1.223e-06 prot_Q16836 [extracellular] + pmet_HMR_3409 [mitochondria] -> 9 acetyl-CoA [mitochondria] + 6 FADH2 [mitochondria] + 8 H+ [mitochondria] + 8 NADH [mitochondria] | several | - | HADH | -
(No9) | 1.8769e-05 prot_P42765 [extracellular] + pmet_HMR_3409 [mitochondria] -> 9 acetyl-CoA [mitochondria] + 6 FADH2 [mitochondria] + 8 H+ [mitochondria] + 8 NADH [mitochondria] | several | - | ACAA2 | -
(No10) | 2.8637e-08 prot_Q9H845 [extracellular] + pmet_HMR_3409 [mitochondria] -> 9 acetyl-CoA [mitochondria] + 6 FADH2 [mitochondria] + 8 H+ [mitochondria] + 8 NADH [mitochondria] | several | - | ACAD9 | -
(arm) | 9-eicosenoyl-CoA + 9 CoA + 8 FAD + 9 H2O + 9 NAD+ -> pmet_HMR_3411 | mitochondria | - | ACAA1 or HSD17B10 or ACADVL or HADHA or ACADM or ECHS1 or HADHB or HADH or ACAA2 or ACAD9 | -
(No1) | 1.8769e-05 prot_P09110 [extracellular] + pmet_HMR_3411 [mitochondria] -> 10 acetyl-CoA [mitochondria] + 8 FADH2 [mitochondria] + 9 H+ [mitochondria] + 9 NADH [mitochondria] | several | - | ACAA1 | -
(No2) | 1.3759e-06 prot_Q99714 [extracellular] + pmet_HMR_3411 [mitochondria] -> 10 acetyl-CoA [mitochondria] + 8 FADH2 [mitochondria] + 9 H+ [mitochondria] + 9 NADH [mitochondria] | several | - | HSD17B10 | -
(No3) | 6.825e-06 prot_P49748 [extracellular] + pmet_HMR_3411 [mitochondria] -> 10 acetyl-CoA [mitochondria] + 8 FADH2 [mitochondria] + 9 H+ [mitochondria] + 9 NADH [mitochondria] | several | - | ACADVL | -
(No4) | 2.3837e-06 prot_P40939 [extracellular] + pmet_HMR_3411 [mitochondria] -> 10 acetyl-CoA [mitochondria] + 8 FADH2 [mitochondria] + 9 H+ [mitochondria] + 9 NADH [mitochondria] | several | - | HADHA | -
(No5) | 1.4468e-05 prot_P11310 [extracellular] + pmet_HMR_3411 [mitochondria] -> 10 acetyl-CoA [mitochondria] + 8 FADH2 [mitochondria] + 9 H+ [mitochondria] + 9 NADH [mitochondria] | several | - | ACADM | -
(No6) | 4.9017e-08 prot_P30084 [extracellular] + pmet_HMR_3411 [mitochondria] -> 10 acetyl-CoA [mitochondria] + 8 FADH2 [mitochondria] + 9 H+ [mitochondria] + 9 NADH [mitochondria] | several | - | ECHS1 | -
(No7) | 1.8769e-05 prot_P55084 [extracellular] + pmet_HMR_3411 [mitochondria] -> 10 acetyl-CoA [mitochondria] + 8 FADH2 [mitochondria] + 9 H+ [mitochondria] + 9 NADH [mitochondria] | several | - | HADHB | -
(No8) | 1.3759e-06 prot_Q16836 [extracellular] + pmet_HMR_3411 [mitochondria] -> 10 acetyl-CoA [mitochondria] + 8 FADH2 [mitochondria] + 9 H+ [mitochondria] + 9 NADH [mitochondria] | several | - | HADH | -
(No9) | 1.8769e-05 prot_P42765 [extracellular] + pmet_HMR_3411 [mitochondria] -> 10 acetyl-CoA [mitochondria] + 8 FADH2 [mitochondria] + 9 H+ [mitochondria] + 9 NADH [mitochondria] | several | - | ACAA2 | -
(No10) | 2.8637e-08 prot_Q9H845 [extracellular] + pmet_HMR_3411 [mitochondria] -> 10 acetyl-CoA [mitochondria] + 8 FADH2 [mitochondria] + 9 H+ [mitochondria] + 9 NADH [mitochondria] | several | - | ACAD9 | -
(arm) | (8Z,11Z)-eicosadienoyl-CoA + 9 CoA + 7 FAD + 9 H2O + 9 NAD+ -> pmet_HMR_3413 | mitochondria | - | ACAA1 or HSD17B10 or ACADVL or HADHA or ACADM or ECHS1 or HADHB or HADH or ACAA2 or ACAD9 | -
(No1) | 1.8769e-05 prot_P09110 [extracellular] + pmet_HMR_3413 [mitochondria] -> 10 acetyl-CoA [mitochondria] + 7 FADH2 [mitochondria] + 9 H+ [mitochondria] + 9 NADH [mitochondria] | several | - | ACAA1 | -
(No2) | 1.3759e-06 prot_Q99714 [extracellular] + pmet_HMR_3413 [mitochondria] -> 10 acetyl-CoA [mitochondria] + 7 FADH2 [mitochondria] + 9 H+ [mitochondria] + 9 NADH [mitochondria] | several | - | HSD17B10 | -
(No3) | 6.825e-06 prot_P49748 [extracellular] + pmet_HMR_3413 [mitochondria] -> 10 acetyl-CoA [mitochondria] + 7 FADH2 [mitochondria] + 9 H+ [mitochondria] + 9 NADH [mitochondria] | several | - | ACADVL | -
(No4) | 2.3837e-06 prot_P40939 [extracellular] + pmet_HMR_3413 [mitochondria] -> 10 acetyl-CoA [mitochondria] + 7 FADH2 [mitochondria] + 9 H+ [mitochondria] + 9 NADH [mitochondria] | several | - | HADHA | -
(No5) | 1.4468e-05 prot_P11310 [extracellular] + pmet_HMR_3413 [mitochondria] -> 10 acetyl-CoA [mitochondria] + 7 FADH2 [mitochondria] + 9 H+ [mitochondria] + 9 NADH [mitochondria] | several | - | ACADM | -
(No6) | 4.9017e-08 prot_P30084 [extracellular] + pmet_HMR_3413 [mitochondria] -> 10 acetyl-CoA [mitochondria] + 7 FADH2 [mitochondria] + 9 H+ [mitochondria] + 9 NADH [mitochondria] | several | - | ECHS1 | -
(No7) | 1.8769e-05 prot_P55084 [extracellular] + pmet_HMR_3413 [mitochondria] -> 10 acetyl-CoA [mitochondria] + 7 FADH2 [mitochondria] + 9 H+ [mitochondria] + 9 NADH [mitochondria] | several | - | HADHB | -
(No8) | 1.3759e-06 prot_Q16836 [extracellular] + pmet_HMR_3413 [mitochondria] -> 10 acetyl-CoA [mitochondria] + 7 FADH2 [mitochondria] + 9 H+ [mitochondria] + 9 NADH [mitochondria] | several | - | HADH | -
(No9) | 1.8769e-05 prot_P42765 [extracellular] + pmet_HMR_3413 [mitochondria] -> 10 acetyl-CoA [mitochondria] + 7 FADH2 [mitochondria] + 9 H+ [mitochondria] + 9 NADH [mitochondria] | several | - | ACAA2 | -
(No10) | 2.8637e-08 prot_Q9H845 [extracellular] + pmet_HMR_3413 [mitochondria] -> 10 acetyl-CoA [mitochondria] + 7 FADH2 [mitochondria] + 9 H+ [mitochondria] + 9 NADH [mitochondria] | several | - | ACAD9 | -
(arm) | (5Z,8Z,11Z)-eicosatrienoyl-CoA + 9 CoA + 6 FAD + 9 H2O + 9 NAD+ -> pmet_HMR_3414 | mitochondria | - | ACAA1 or HSD17B10 or ACADVL or HADHA or ACADM or ECHS1 or HADHB or HADH or ACAA2 or ACAD9 | -
(No1) | 1.8769e-05 prot_P09110 [extracellular] + pmet_HMR_3414 [mitochondria] -> 10 acetyl-CoA [mitochondria] + 6 FADH2 [mitochondria] + 9 H+ [mitochondria] + 9 NADH [mitochondria] | several | - | ACAA1 | -
(No2) | 1.3759e-06 prot_Q99714 [extracellular] + pmet_HMR_3414 [mitochondria] -> 10 acetyl-CoA [mitochondria] + 6 FADH2 [mitochondria] + 9 H+ [mitochondria] + 9 NADH [mitochondria] | several | - | HSD17B10 | -
(No3) | 6.825e-06 prot_P49748 [extracellular] + pmet_HMR_3414 [mitochondria] -> 10 acetyl-CoA [mitochondria] + 6 FADH2 [mitochondria] + 9 H+ [mitochondria] + 9 NADH [mitochondria] | several | - | ACADVL | -
(No4) | 2.3837e-06 prot_P40939 [extracellular] + pmet_HMR_3414 [mitochondria] -> 10 acetyl-CoA [mitochondria] + 6 FADH2 [mitochondria] + 9 H+ [mitochondria] + 9 NADH [mitochondria] | several | - | HADHA | -
(No5) | 1.4468e-05 prot_P11310 [extracellular] + pmet_HMR_3414 [mitochondria] -> 10 acetyl-CoA [mitochondria] + 6 FADH2 [mitochondria] + 9 H+ [mitochondria] + 9 NADH [mitochondria] | several | - | ACADM | -
(No6) | 4.9017e-08 prot_P30084 [extracellular] + pmet_HMR_3414 [mitochondria] -> 10 acetyl-CoA [mitochondria] + 6 FADH2 [mitochondria] + 9 H+ [mitochondria] + 9 NADH [mitochondria] | several | - | ECHS1 | -
(No7) | 1.8769e-05 prot_P55084 [extracellular] + pmet_HMR_3414 [mitochondria] -> 10 acetyl-CoA [mitochondria] + 6 FADH2 [mitochondria] + 9 H+ [mitochondria] + 9 NADH [mitochondria] | several | - | HADHB | -
(No8) | 1.3759e-06 prot_Q16836 [extracellular] + pmet_HMR_3414 [mitochondria] -> 10 acetyl-CoA [mitochondria] + 6 FADH2 [mitochondria] + 9 H+ [mitochondria] + 9 NADH [mitochondria] | several | - | HADH | -
(No9) | 1.8769e-05 prot_P42765 [extracellular] + pmet_HMR_3414 [mitochondria] -> 10 acetyl-CoA [mitochondria] + 6 FADH2 [mitochondria] + 9 H+ [mitochondria] + 9 NADH [mitochondria] | several | - | ACAA2 | -
(No10) | 2.8637e-08 prot_Q9H845 [extracellular] + pmet_HMR_3414 [mitochondria] -> 10 acetyl-CoA [mitochondria] + 6 FADH2 [mitochondria] + 9 H+ [mitochondria] + 9 NADH [mitochondria] | several | - | ACAD9 | -
(arm) | (11Z)-docosenoyl-CoA + 10 CoA + 9 FAD + 10 H2O + 10 NAD+ -> pmet_HMR_3416 | mitochondria | - | ACAA1 or HSD17B10 or ACADVL or HADHA or ACADM or ECHS1 or HADHB or HADH or ACAA2 or ACAD9 | -
(No1) | 1.8769e-05 prot_P09110 [extracellular] + pmet_HMR_3416 [mitochondria] -> 11 acetyl-CoA [mitochondria] + 9 FADH2 [mitochondria] + 10 H+ [mitochondria] + 10 NADH [mitochondria] | several | - | ACAA1 | -
(No2) | 1.5288e-06 prot_Q99714 [extracellular] + pmet_HMR_3416 [mitochondria] -> 11 acetyl-CoA [mitochondria] + 9 FADH2 [mitochondria] + 10 H+ [mitochondria] + 10 NADH [mitochondria] | several | - | HSD17B10 | -
(No3) | 6.825e-06 prot_P49748 [extracellular] + pmet_HMR_3416 [mitochondria] -> 11 acetyl-CoA [mitochondria] + 9 FADH2 [mitochondria] + 10 H+ [mitochondria] + 10 NADH [mitochondria] | several | - | ACADVL | -
(No4) | 2.3837e-06 prot_P40939 [extracellular] + pmet_HMR_3416 [mitochondria] -> 11 acetyl-CoA [mitochondria] + 9 FADH2 [mitochondria] + 10 H+ [mitochondria] + 10 NADH [mitochondria] | several | - | HADHA | -
(No5) | 1.4468e-05 prot_P11310 [extracellular] + pmet_HMR_3416 [mitochondria] -> 11 acetyl-CoA [mitochondria] + 9 FADH2 [mitochondria] + 10 H+ [mitochondria] + 10 NADH [mitochondria] | several | - | ACADM | -
(No6) | 4.9017e-08 prot_P30084 [extracellular] + pmet_HMR_3416 [mitochondria] -> 11 acetyl-CoA [mitochondria] + 9 FADH2 [mitochondria] + 10 H+ [mitochondria] + 10 NADH [mitochondria] | several | - | ECHS1 | -
(No7) | 1.8769e-05 prot_P55084 [extracellular] + pmet_HMR_3416 [mitochondria] -> 11 acetyl-CoA [mitochondria] + 9 FADH2 [mitochondria] + 10 H+ [mitochondria] + 10 NADH [mitochondria] | several | - | HADHB | -
(No8) | 1.5288e-06 prot_Q16836 [extracellular] + pmet_HMR_3416 [mitochondria] -> 11 acetyl-CoA [mitochondria] + 9 FADH2 [mitochondria] + 10 H+ [mitochondria] + 10 NADH [mitochondria] | several | - | HADH | -
(No9) | 1.8769e-05 prot_P42765 [extracellular] + pmet_HMR_3416 [mitochondria] -> 11 acetyl-CoA [mitochondria] + 9 FADH2 [mitochondria] + 10 H+ [mitochondria] + 10 NADH [mitochondria] | several | - | ACAA2 | -
(No10) | 2.8637e-08 prot_Q9H845 [extracellular] + pmet_HMR_3416 [mitochondria] -> 11 acetyl-CoA [mitochondria] + 9 FADH2 [mitochondria] + 10 H+ [mitochondria] + 10 NADH [mitochondria] | several | - | ACAD9 | -

Subsystem: Beta oxidation of even-chain fatty acids (mitochondrial)